# Cardiolipin Biosynthesis CL(22:5(4Z,7Z,10Z,13Z,16Z)/18:0/20:2(11Z,14Z)/18:2(9Z,12Z)) (SMP0238974)

Organism: Homo sapiens
Category: Metabolite Pathway / Metabolic

## Reactions among these elements
1. Dihydroxyacetone phosphate + NADH => Glycerol 3-phosphate + NAD; catalyst: Glycerol-3-phosphate dehydrogenase [NAD(+)], cytoplasmic (GPD1)
2. Osbondoyl-CoA + Glycerol 3-phosphate => Coenzyme A + LysoPA(22:5(4Z,7Z,10Z,13Z,16Z)/0:0); catalyst: Glycerol-3-phosphate acyltransferase (GPAM)
3. LysoPA(22:5(4Z,7Z,10Z,13Z,16Z)/0:0) + Stearoyl-CoA => PA(22:5(4Z,7Z,10Z,13Z,16Z)/18:0) + Coenzyme A; catalyst: 1-Acyl-sn-glycerol-3-phosphate acyltransferase epsilon (AGPAT5)
4. Cytidine triphosphate + PA(22:5(4Z,7Z,10Z,13Z,16Z)/18:0) => Pyrophosphate + CDP-DG(22:5(4Z,7Z,10Z,13Z,16Z)/18:0); catalyst: Phosphatidate cytidylyltransferase 2 (CDS2)
5. CDP-DG(22:5(4Z,7Z,10Z,13Z,16Z)/18:0) + Glycerol 3-phosphate => PGP(22:5(4Z,7Z,10Z,13Z,16Z)/18:0) + Cytidine monophosphate; catalyst: CDP-diacylglycerol--glycerol-3-phosphate 3-phosphatidyltransferase, mitochondrial (PGS1)

## Proteins
Glycerol-3-phosphate dehydrogenase [NAD(+)], cytoplasmic (GPD1, P21695); 1-Acyl-sn-glycerol-3-phosphate acyltransferase epsilon (AGPAT5, Q9NUQ2); Phosphatidate cytidylyltransferase 2 (CDS2, O95674); CDP-diacylglycerol--glycerol-3-phosphate 3-phosphatidyltransferase, mitochondrial (PGS1, Q32NB8); Phosphatidylglycerophosphatase and protein-tyrosine phosphatase 1 (PTPMT1, Q8WUK0); Cardiolipin synthase (CRLS1, Q9UJA2); Glycerol-3-phosphate acyltransferase

## Genes in the diagram
GPAM

## Metabolites
CDP-DG(20:2(11Z,14Z)/18:2(9Z,12Z)); CDP-DG(22:5(4Z,7Z,10Z,13Z,16Z)/18:0); Coenzyme A; Cytidine monophosphate; Cytidine triphosphate; Dihydroxyacetone phosphate; Glycerol 3-phosphate; Hydrogen Ion; LysoPA(22:5(4Z,7Z,10Z,13Z,16Z)/0:0); NAD; NADH; Osbondoyl-CoA; PA(22:5(4Z,7Z,10Z,13Z,16Z)/18:0); PG(16:0/16:0); PGP(22:5(4Z,7Z,10Z,13Z,16Z)/18:0); Phosphate; Pyrophosphate; Stearoyl-CoA; Water

## Description
Cardiolipin (CL) is an important component of the inner mitochondrial membrane where it constitutes about 20% of the total lipid composition. It is essential for the optimal function of numerous enzymes that are involved in mitochondrial energy metabolism (Wikipedia). Cardiolipin biosynthesis occurs mainly in the mitochondria, but there also exists an alternative synthesis route for CDP-diacylglycerol that takes place in the endoplasmic reticulum. This second route may supplement this pathway. All membrane-localized enzymes are coloured dark green in the image. First, dihydroxyacetone phosphate (or glycerone phosphate) from glycolysis is used by the cytosolic enzyme glycerol-3-phosphate dehydrogenase [NAD(+)] to synthesize sn-glycerol 3-phosphate. Second, the mitochondrial outer membrane enzyme glycerol-3-phosphate acyltransferase esterifies an acyl-group to the sn-1 position of sn-glycerol 3-phosphate to form 1-acyl-sn-glycerol 3-phosphate (lysophosphatidic acid or LPA). Third, the enzyme 1-acyl-sn-glycerol-3-phosphate acyltransferase converts LPA into phosphatidic acid (PA or 1,2-diacyl-sn-glycerol 3-phosphate) by esterifying an acyl-group to the sn-2 position of the glycerol backbone. PA is then transferred to the inner mitochondrial membrane to continue cardiolipin synthesis. Fourth, magnesium-dependent phosphatidate cytidylyltransferase catalyzes the conversion of PA into CDP-diacylglycerol. Fifth, CDP-diacylglycerol--glycerol-3-phosphate 3-phosphatidyltransferase synthesizes phosphatidylglycerophosphate (PGP). Sixth, phosphatidylglycerophosphatase and protein-tyrosine phosphatase dephosphorylates PGP to form phosphatidylglycerol (PG). Last, cardiolipin synthase catalyzes the synthesis of cardiolipin by transferring a phosphatidyl group from a second CDP-diacylglycerol to PG. It requires a divalent metal cation cofactor.

## References
PMID 16678169, PMID 21173190, PMID 22409430, PMID 18238778, PMID 16460752, PMID 24549054, PMID 7772607, PMID 14702039, PMID 17974005